One subsystem of iPfu, Genome-scale metabolic model of Pyrococcus furiosus Strain DSM 3638 (zhanglab/GEM-iPfu), a genome-scale metabolic model of an organism or community that the file does not name: 15 reactions and 14 genes.

reaction | equation | compartment | EC | gene rule | PMID
Tryptophan synthase beta subunit (TrpB) | L-Serine (Ser-L) + Indole <=> H2O + L-Tryptophan (Trp-L) | cytosol | 4.2.1.20, 4.2.1.122 | PF1706 or PF1592 | 24835339, 26553994, 12435500, 21090805
L-Tryptophan:2-oxoglutarate aminotransferase (AroAT) | 2-Oxoglutarate (Akg) + L-Tryptophan (Trp-L) <=> L-Glutamic acid (Glu-L) + Indolepyruvate | cytosol | 2.6.1.57 | PF0121 | 15803651
L-Phenylalanine:2-oxoglutarate aminotransferase (AroAT) | 2-Oxoglutarate (Akg) + L-Phenylalanine (Phe-L) <=> L-Glutamic acid (Glu-L) + Phenylpyruvate | cytosol | 2.6.1.57 | PF0121 | 15803651
L-Tyrosine:2-oxoglutarate aminotransferase (AroAT) | 2-Oxoglutarate (Akg) + L-Tyrosine (Tyr-L) <=> L-Glutamic acid (Glu-L) + 3-(4-Hydroxyphenyl)pyruvate | cytosol | 2.6.1.57 | PF0121 | 15803651
4-Hydroxyphenylpyruvate ferredoxin oxidoreductase (IOR) | Coenzyme A (CoA) + 2 Oxidized ferredoxin (2[4Fe-4S]) (Fdox) + 3-(4-Hydroxyphenyl)pyruvate <=> CO2 + 2 Proton (H+) + 2 Reduced ferredoxin (2[4Fe-4S]) (Fdred) + 4-Hydroxyphenylacetyl-CoA | cytosol | 1.2.7.8 | PF0534 and (PF0845 or PF0533) | 24163338
3-(indol-3-yl)pyruvate ferredoxin oxidoreductase (IOR) | Coenzyme A (CoA) + 2 Oxidized ferredoxin (2[4Fe-4S]) (Fdox) + Indolepyruvate <=> CO2 + 2 Proton (H+) + 2 Reduced ferredoxin (2[4Fe-4S]) (Fdred) + S-2-(indol-3-yl)acetyl-CoA | cytosol | 1.2.7.8 | PF0534 and (PF0845 or PF0533) | 24163338
Phenylpyruvate ferredoxin oxidoreductase (IOR) | Coenzyme A (CoA) + 2 Oxidized ferredoxin (2[4Fe-4S]) (Fdox) + Phenylpyruvate <=> CO2 + 2 Proton (H+) + 2 Reduced ferredoxin (2[4Fe-4S]) (Fdred) + Phenylacetyl-CoA | cytosol | 1.2.7.8 | PF0534 and (PF0845 or PF0533) | 24163338
ADP-dependent Phenylacetate:CoA synthetase (ACS2-A, ACS5-A) | ADP + Phosphate + Phenylacetyl-CoA => ATP + Coenzyme A (CoA) + Phenylacetic acid | cytosol | 6.2.1.13 | PF1837 and (PF1838 or PF0532) | 24669200
GDP-dependent Phenylacetate:CoA synthetase (ACS2-G, ACS5-G) | Phosphate + GDP + Phenylacetyl-CoA => Coenzyme A (CoA) + GTP + Phenylacetic acid | cytosol | 6.2.1.13 | PF1787 and (PF1838 or PF0532) | 24669200
ADP-denpendent Indolylacetate:CoA synthetase (ACS2-A, ACS4-A) | ADP + Phosphate + S-2-(indol-3-yl)acetyl-CoA => ATP + Coenzyme A (CoA) + Indole-3-acetate | cytosol | 6.2.1.13 | PF1837 and (PF1085 or PF0532) | 24669200
GDP-denpendent Indolylacetate:CoA synthetase (ACS2-G, ACS4-G) | Phosphate + GDP + S-2-(indol-3-yl)acetyl-CoA => Coenzyme A (CoA) + GTP + Indole-3-acetate | cytosol | 6.2.1.13 | PF1787 and (PF1085 or PF0532) | 24669200
ADP-dependent (4-Hydroxyphenyl)acetate:CoA synthetase (ACS2-A, ACS5-A) | ADP + Phosphate + 4-Hydroxyphenylacetyl-CoA => ATP + Coenzyme A (CoA) + 4-Hydroxyphenylacetate | cytosol | 6.2.1.13 | PF1837 and (PF1838 or PF0532) | 24669200
GDP-dependent (4-Hydroxyphenyl)acetate:CoA synthetase (ACS2-G, ACS5-G) | Phosphate + GDP + 4-Hydroxyphenylacetyl-CoA => Coenzyme A (CoA) + GTP + 4-Hydroxyphenylacetate | cytosol | 6.2.1.13 | PF1787 and (PF1838 or PF0532) | 24669200
L-Tyrosine:tRNA(Tyr) ligase (AMP-forming) | ATP + L-Tyrosine (Tyr-L) + tRNA(Tyr) <=> Diphosphate + AMP + L-Tyrosyl-tRNA(Tyr) | cytosol | 6.1.1.1 | PF0862 | -
L-Phenylalanine:tRNA(Ala) ligase (AMP-forming) | ATP + L-Phenylalanine (Phe-L) + tRNA(Phe) <=> Diphosphate + AMP + L-Phenylalanyl-tRNA(Phe) | cytosol | 6.1.1.20 | PF0990 and PF0989 | -

Genes: PF1706, PF1592, PF0121, PF0862, PF0990, PF0989, PF0534, PF0845, PF0533, PF1837, PF1838, PF0532, PF1787, PF1085

Subsystem: "Aromatic amino acids metabolism, Tyrosine, Tryptophan and Phenylalanine Metabolism"